One subsystem of iJSPcarbinolicus (SophiaSantos/DesignOptimizationMicrobialCommunities), a genome-scale metabolic model of an organism or community that the file does not name: 4 reactions and 4 genes.
The model file names no subsystems; reactions are grouped by the subsystem or pathway that their identifiers have in BiGG, VMH, KEGG or MetaCyc, so a group may be only a fragment of its pathway.

- H2O + 2-Oxoglutarate + Acetyl-CoA → H+ + coa + 2 Hydroxybutane 1 2 4 tricarboxylate C7H7O7 in the cytosol. Homocitrate synthase, encoded by Pcar_2110.
- ala-L + NAD+ + H2O → H+ + Pyruvate + Ammonium + NADH in the cytosol. L-alanine dehydrogenase (EC 1.4.1.1), encoded by Pcar_0416.
- null + 2 H+ + 2-Oxoglutarate + gln-L ⇌ null + 2 glu-L in the cytosol. Glutamate synthase (Ferredoxin), encoded by Pcar_2944.
- glu-L + N2-Acetyl-L-ornithine ⇌ orn-L + N-Acetyl-L-glutamate in the cytosol. Ornithine transacetylase (EC 2.3.1.35), encoded by Pcar_2322.

Subsystem: Amino Acid Metabolism